1349827.3 (emmamglass/PATHGENN): Cyanoamino acid metabolism
Organism: Campylobacter jejuni subsp. jejuni M129
3 reactions and 2 genes.
The model file names no subsystems; reactions are grouped by the subsystem or pathway that their identifiers have in BiGG, VMH, KEGG or MetaCyc, so a group may be only a fragment of its pathway.
Gene identifiers with a prefix, such as cjd:JJD26997_0042, appear to be sequence matches in KEGG and can belong to other species.

reaction | equation | compartment | EC | gene rule | PMID
(5-Glutamyl)-peptide:amino-acid 5-glutamyltransferase | L-3-Cyanoalanine + L-Glutamate <=> gamma-Glutamyl-beta-cyanoalanine + H2O | cytosol | 2.3.2.2 | cjd:JJD26997_0042 | -
alpha-Aminopropiononitrile aminohydrolase | alpha-Aminopropiononitrile + 2 H2O + H+ <=> NH3 + D-Alanine | cytosol | 3.5.5.1 | cji:CJSA_0999 | -
gamma-Amino-gamma-cyanobutanoate aminohydrolase | 4-Amino-4-cyanobutanoic acid + 2 H2O <=> NH3 + D-Glutamate | cytosol | 3.5.5.1 | cji:CJSA_0999 | -

Genes: cjd:JJD26997_0042, cji:CJSA_0999